One subsystem of AGORA2 Ureaplasma urealyticum 2608, a genome-scale metabolic model of Ureaplasma urealyticum 2608, version 2.01: 5 reactions and 4 genes.

- CO2 + H2O <=> H+ + Bicarbonate in the cytosol. Carboxylic Acid Dissociation (EC 4.2.1.1), encoded by WP_016829053.1.
- tRNA-Containing-N7-Methylguanine + S-Adenosyl-L-homocysteine + H+ <=> tRNA-Guanine + S-Adenosyl-L-methionine in the cytosol. S-Adenosyl-L-Methionine:tRNA Guanine N7-Methyltransferase; (EC 2.1.1.33), encoded by WP_004025576.1.
- NAD+ + Peptide diphthamide <=> H+ + Nicotinamide + Peptide N-(ADP-D-ribosyl)diphthamide in the cytosol. NAD+:peptide-diphthamide N-(ADP-D-ribosyl)transferase, encoded by WP_004025924.1.
- D-tagatofuranose 6-phosphate(2-) + CTP <=> D-tagatofuranose 1,6-bisphosphate(4-) + CDP + H+ in the cytosol. CTP:D-Tagatose 6-Phosphate 1-Phosphotransferase, encoded by US3_RS0102705.
- D-tagatofuranose 6-phosphate(2-) + ITP(3-) <=> D-tagatofuranose 1,6-bisphosphate(4-) + H+ + IDP(3-) in the cytosol. ITP:D-Tagatose 6-Phosphate 1-Phosphotransferase, encoded by US3_RS0102705.

Subsystem: Miscellaneous